Transport in an organism or community that the file does not name
Subsystem of bin61.mdl (vicru93/Community-scale-metabolic-modelling-in-AD), a genome-scale metabolic model of an organism or community that the file does not name. It holds 50 reactions and 72 genes.
The model file names no subsystems; reactions are grouped by the subsystem or pathway that their identifiers have in BiGG, VMH, KEGG or MetaCyc, so a group may be only a fragment of its pathway.

1. L-methionine R-oxide transport via ABC system (rxn05614_c0)
   H2O [cytosol] + ATP [cytosol] + L-methionine R-oxide [extracellular space] → ADP [cytosol] + Phosphate [cytosol] + H+ [cytosol] + L-methionine R-oxide [cytosol]
   Genes: bin61.fa_assembly.RAST.CDS.1301 and bin61.fa_assembly.RAST.CDS.1301_mRNA and bin61.fa_assembly.RAST.CDS.1300_mRNA and bin61.fa_assembly.RAST.CDS.1300
   MetaNetX MNXR101487

2. Lead (Pb+2) ABC transporter (rxn10344_c0)
   H2O [cytosol] + ATP [cytosol] + Pb [cytosol] → ADP [cytosol] + Phosphate [cytosol] + H+ [cytosol] + Pb [extracellular space]
   Genes: bin61.fa_assembly.RAST.CDS.1861 and bin61.fa_assembly.RAST.CDS.757 and bin61.fa_assembly.RAST.CDS.1371 and bin61.fa_assembly.RAST.CDS.850
   MetaNetX MNXR136339

3. oligopeptide-transporting ATPase (rxn05542_c0), EC 3.6.3.23
   H2O [cytosol] + ATP [cytosol] + L-alanylglycine [extracellular space] → ADP [cytosol] + Phosphate [cytosol] + H+ [cytosol] + L-alanylglycine [cytosol]
   Genes: bin61.fa_assembly.RAST.CDS.1621 and bin61.fa_assembly.RAST.CDS.1621_mRNA
   MetaNetX MNXR97475

4. Dipeptide transport via ABC system (ala-thr) (rxn05545_c0), EC 3.A.1.5.-
   H2O [cytosol] + ATP [cytosol] + ala-L-Thr-L [extracellular space] → ADP [cytosol] + Phosphate [cytosol] + H+ [cytosol] + ala-L-Thr-L [cytosol]
   Genes: bin61.fa_assembly.RAST.CDS.1621 and bin61.fa_assembly.RAST.CDS.1621_mRNA
   MetaNetX MNXR97478

5. Dipeptide transport via ABC system (ala-glu) (rxn05541_c0), EC 3.A.1.5.-
   H2O [cytosol] + ATP [cytosol] + ala-L-glu-L [extracellular space] → ADP [cytosol] + Phosphate [cytosol] + H+ [cytosol] + ala-L-glu-L [cytosol]
   Genes: bin61.fa_assembly.RAST.CDS.1621 and bin61.fa_assembly.RAST.CDS.1621_mRNA
   MetaNetX MNXR97474

6. calcium efflux  via ABC system (rxn05513_c0), EC 3.6.3.-, 3.6.3.8
   H2O [cytosol] + ATP [cytosol] + Ca2+ [cytosol] → ADP [cytosol] + Phosphate [cytosol] + Ca2+ [extracellular space] + H+ [cytosol]
   Genes: bin61.fa_assembly.RAST.CDS.350_mRNA and bin61.fa_assembly.RAST.CDS.350
   MetaNetX MNXR96435

7. ATP phosphohydrolase (glycerol-3-phosphate-importing) (rxn05158_c0), EC 3.6.3.20
   H2O [cytosol] + ATP [cytosol] + Glycerol-3-phosphate [extracellular space] → ADP [cytosol] + Phosphate [cytosol] + H+ [cytosol] + Glycerol-3-phosphate [cytosol]
   Genes: bin61.fa_assembly.RAST.CDS.1671_mRNA and bin61.fa_assembly.RAST.CDS.1671
   MetaNetX MNXR100320

8. nonpolar-amino-acid-transporting ATPase (rxn05161_c0), EC 3.6.3.22
   H2O [cytosol] + ATP [cytosol] + L-Leucine [extracellular space] → ADP [cytosol] + Phosphate [cytosol] + H+ [cytosol] + L-Leucine [cytosol]
   Genes: bin61.fa_assembly.RAST.CDS.791_mRNA and bin61.fa_assembly.RAST.CDS.792 and bin61.fa_assembly.RAST.CDS.752 and bin61.fa_assembly.RAST.CDS.792_mRNA and bin61.fa_assembly.RAST.CDS.753_mRNA and bin61.fa_assembly.RAST.CDS.753 and bin61.fa_assembly.RAST.CDS.1814_mRNA and bin61.fa_assembly.RAST.CDS.755_mRNA and bin61.fa_assembly.RAST.CDS.794 and bin61.fa_assembly.RAST.CDS.755 and bin61.fa_assembly.RAST.CDS.790_mRNA and bin61.fa_assembly.RAST.CDS.754_mRNA and bin61.fa_assembly.RAST.CDS.790 and bin61.fa_assembly.RAST.CDS.793 and bin61.fa_assembly.RAST.CDS.1814 and bin61.fa_assembly.RAST.CDS.793_mRNA and bin61.fa_assembly.RAST.CDS.791 and bin61.fa_assembly.RAST.CDS.752_mRNA and bin61.fa_assembly.RAST.CDS.794_mRNA and bin61.fa_assembly.RAST.CDS.754
   MetaNetX MNXR101054

9. chromate transport out via proton antiport (rxn05526_c0), EC 2.A.51.-.-
   H+ [extracellular space] + chromate [cytosol] ⇌ H+ [cytosol] + chromate [extracellular space]
   Genes: bin61.fa_assembly.RAST.CDS.511 and bin61.fa_assembly.RAST.CDS.511_mRNA
   MetaNetX MNXR96913

10. oligopeptide-transporting ATPase (rxn05539_c0), EC 3.6.3.23
   H2O [cytosol] + ATP [cytosol] + Cys-Gly [extracellular space] → ADP [cytosol] + Phosphate [cytosol] + H+ [cytosol] + Cys-Gly [cytosol]
   Genes: bin61.fa_assembly.RAST.CDS.1911 and bin61.fa_assembly.RAST.CDS.1911_mRNA and bin61.fa_assembly.RAST.CDS.1621 and bin61.fa_assembly.RAST.CDS.1621_mRNA
   MetaNetX MNXR96656

11. oligopeptide-transporting ATPase (rxn05535_c0), EC 3.6.3.23
   H2O [cytosol] + ATP [cytosol] + Gly-Met [extracellular space] → ADP [cytosol] + Phosphate [cytosol] + H+ [cytosol] + Gly-Met [cytosol]
   Genes: bin61.fa_assembly.RAST.CDS.1621 and bin61.fa_assembly.RAST.CDS.1621_mRNA
   MetaNetX MNXR97469

12. oligopeptide-transporting ATPase (rxn05533_c0), EC 3.6.3.23
   H2O [cytosol] + ATP [cytosol] + ala-L-asp-L [extracellular space] → ADP [cytosol] + Phosphate [cytosol] + H+ [cytosol] + ala-L-asp-L [cytosol]
   Genes: bin61.fa_assembly.RAST.CDS.1621 and bin61.fa_assembly.RAST.CDS.1621_mRNA
   MetaNetX MNXR97467

13. Gly-Phe ABC transporters (rxn12850_c0), EC 3.A.1.5.-
   H2O [cytosol] + ATP [cytosol] + Gly-Phe [extracellular space] → ADP [cytosol] + Phosphate [cytosol] + H+ [cytosol] + Gly-Phe [cytosol]
   Genes: bin61.fa_assembly.RAST.CDS.1621 and bin61.fa_assembly.RAST.CDS.1621_mRNA
   MetaNetX MNXR137160

14. D-methionine transport via ABC system (rxn05183_c0), EC 7.4.2.j
   H2O [cytosol] + ATP [cytosol] + D-Methionine [extracellular space] → ADP [cytosol] + Phosphate [cytosol] + H+ [cytosol] + D-Methionine [cytosol]
   Genes: bin61.fa_assembly.RAST.CDS.1301 and bin61.fa_assembly.RAST.CDS.1301_mRNA and bin61.fa_assembly.RAST.CDS.1300_mRNA and bin61.fa_assembly.RAST.CDS.1300
   MetaNetX MNXR101472

15. Gly-Cys ABC transporters (rxn12848_c0), EC 3.A.1.5.-
   H2O [cytosol] + ATP [cytosol] + Gly-Cys [extracellular space] → ADP [cytosol] + Phosphate [cytosol] + H+ [cytosol] + Gly-Cys [cytosol]
   Genes: bin61.fa_assembly.RAST.CDS.1389 and bin61.fa_assembly.RAST.CDS.1909 and bin61.fa_assembly.RAST.CDS.1621 and bin61.fa_assembly.RAST.CDS.1621_mRNA and bin61.fa_assembly.RAST.CDS.1086 and bin61.fa_assembly.RAST.CDS.566 and bin61.fa_assembly.RAST.CDS.1388 and bin61.fa_assembly.RAST.CDS.1087
   MetaNetX MNXR137158

16. putrescine transport via ABC system (rxn05163_c0), EC 3.6.3.31
   H2O [cytosol] + ATP [cytosol] + Putrescine [extracellular space] → ADP [cytosol] + Phosphate [cytosol] + H+ [cytosol] + Putrescine [cytosol]
   Genes: bin61.fa_assembly.RAST.CDS.988_mRNA and bin61.fa_assembly.RAST.CDS.173_mRNA and bin61.fa_assembly.RAST.CDS.411_mRNA and bin61.fa_assembly.RAST.CDS.175_mRNA and bin61.fa_assembly.RAST.CDS.174 and bin61.fa_assembly.RAST.CDS.409 and bin61.fa_assembly.RAST.CDS.176_mRNA and bin61.fa_assembly.RAST.CDS.174_mRNA and bin61.fa_assembly.RAST.CDS.411 and bin61.fa_assembly.RAST.CDS.176 and bin61.fa_assembly.RAST.CDS.410_mRNA and bin61.fa_assembly.RAST.CDS.173 and bin61.fa_assembly.RAST.CDS.175 and bin61.fa_assembly.RAST.CDS.409_mRNA and bin61.fa_assembly.RAST.CDS.988 and bin61.fa_assembly.RAST.CDS.410
   MetaNetX MNXR103338

17. oligopeptide-transporting ATPase (rxn05547_c0), EC 3.6.3.23
   H2O [cytosol] + ATP [cytosol] + Gly-Gln [extracellular space] → ADP [cytosol] + Phosphate [cytosol] + H+ [cytosol] + Gly-Gln [cytosol]
   Genes: bin61.fa_assembly.RAST.CDS.1621 and bin61.fa_assembly.RAST.CDS.1621_mRNA
   MetaNetX MNXR97480

18. ATP phosphohydrolase (disaccharide-importing) (rxn05608_c0), EC 3.6.3.18
   H2O [cytosol] + ATP [cytosol] + Amylotriose [extracellular space] → ADP [cytosol] + Phosphate [cytosol] + H+ [cytosol] + Amylotriose [cytosol]
   Genes: bin61.fa_assembly.RAST.CDS.318_mRNA and bin61.fa_assembly.RAST.CDS.320 and bin61.fa_assembly.RAST.CDS.318 and bin61.fa_assembly.RAST.CDS.320_mRNA
   MetaNetX MNXR142139, MNXR138570

19. Gly-Try ABC transporters (rxn12851_c0), EC 3.A.1.5.-
   H2O [cytosol] + ATP [cytosol] + Gly-Tyr [extracellular space] → ADP [cytosol] + Phosphate [cytosol] + H+ [cytosol] + Gly-Tyr [cytosol]
   Genes: bin61.fa_assembly.RAST.CDS.1621 and bin61.fa_assembly.RAST.CDS.1621_mRNA
   MetaNetX MNXR137161

20. L-methionine S-oxide transport via ABC system (rxn05613_c0)
   H2O [cytosol] + ATP [cytosol] + L-Methionine S-oxide [extracellular space] → ADP [cytosol] + Phosphate [cytosol] + H+ [cytosol] + L-Methionine S-oxide [cytosol]
   Genes: bin61.fa_assembly.RAST.CDS.1301 and bin61.fa_assembly.RAST.CDS.1301_mRNA and bin61.fa_assembly.RAST.CDS.1300_mRNA and bin61.fa_assembly.RAST.CDS.1300
   MetaNetX MNXR101482

21. oligopeptide-transporting ATPase (rxn05544_c0), EC 3.6.3.23
   H2O [cytosol] + ATP [cytosol] + Ala-Leu [extracellular space] → ADP [cytosol] + Phosphate [cytosol] + H+ [cytosol] + Ala-Leu [cytosol]
   Genes: bin61.fa_assembly.RAST.CDS.1621 and bin61.fa_assembly.RAST.CDS.1621_mRNA
   MetaNetX MNXR97477

22. oligopeptide-transporting ATPase (rxn05537_c0), EC 3.6.3.23
   H2O [cytosol] + ATP [cytosol] + gly-asp-L [extracellular space] → ADP [cytosol] + Phosphate [cytosol] + H+ [cytosol] + gly-asp-L [cytosol]
   Genes: bin61.fa_assembly.RAST.CDS.1621 and bin61.fa_assembly.RAST.CDS.1621_mRNA
   MetaNetX MNXR97471

23. Dipeptide transport via ABC system (gly-pro-L) (rxn05538_c0), EC 3.A.1.5.-
   H2O [cytosol] + ATP [cytosol] + gly-pro-L [extracellular space] → ADP [cytosol] + Phosphate [cytosol] + H+ [cytosol] + gly-pro-L [cytosol]
   Genes: bin61.fa_assembly.RAST.CDS.1621 and bin61.fa_assembly.RAST.CDS.1621_mRNA
   MetaNetX MNXR97472

24. Gly-Leu ABC transporters (rxn12849_c0), EC 3.A.1.5.-
   H2O [cytosol] + ATP [cytosol] + Gly-Leu [extracellular space] → ADP [cytosol] + Phosphate [cytosol] + H+ [cytosol] + Gly-Leu [cytosol]
   Genes: bin61.fa_assembly.RAST.CDS.1621 and bin61.fa_assembly.RAST.CDS.1621_mRNA
   MetaNetX MNXR137159

25. Biotin ABC transporter (rxn05223_c0)
   H2O [cytosol] + ATP [cytosol] + BIOT [extracellular space] → ADP [cytosol] + Phosphate [cytosol] + H+ [cytosol] + BIOT [cytosol]
   Genes: bin61.fa_assembly.RAST.CDS.1353_mRNA and bin61.fa_assembly.RAST.CDS.1353
   MetaNetX MNXR134811

26. Dipeptide transport via ABC system (gly-glu) (rxn05534_c0)
   H2O [cytosol] + ATP [cytosol] + gly-glu-L [extracellular space] → ADP [cytosol] + Phosphate [cytosol] + H+ [cytosol] + gly-glu-L [cytosol]
   Genes: bin61.fa_assembly.RAST.CDS.1621 and bin61.fa_assembly.RAST.CDS.1621_mRNA
   MetaNetX MNXR97468

27. oligopeptide-transporting ATPase (rxn05540_c0), EC 3.6.3.23
   H2O [cytosol] + ATP [cytosol] + Ala-Gln [extracellular space] → ADP [cytosol] + Phosphate [cytosol] + H+ [cytosol] + Ala-Gln [cytosol]
   Genes: bin61.fa_assembly.RAST.CDS.1621 and bin61.fa_assembly.RAST.CDS.1621_mRNA
   MetaNetX MNXR97473

28. Dipeptide transport via ABC system (met-ala) (rxn05536_c0), EC 3.A.1.5.-
   H2O [cytosol] + ATP [cytosol] + met-L-ala-L [extracellular space] → ADP [cytosol] + Phosphate [cytosol] + H+ [cytosol] + met-L-ala-L [cytosol]
   Genes: bin61.fa_assembly.RAST.CDS.1621 and bin61.fa_assembly.RAST.CDS.1621_mRNA
   MetaNetX MNXR97470

29. nonpolar-amino-acid-transporting ATPase (rxn05168_c0), EC 3.6.3.22
   H2O [cytosol] + ATP [cytosol] + L-Valine [extracellular space] → ADP [cytosol] + Phosphate [cytosol] + H+ [cytosol] + L-Valine [cytosol]
   Genes: bin61.fa_assembly.RAST.CDS.791_mRNA and bin61.fa_assembly.RAST.CDS.792 and bin61.fa_assembly.RAST.CDS.752 and bin61.fa_assembly.RAST.CDS.792_mRNA and bin61.fa_assembly.RAST.CDS.753_mRNA and bin61.fa_assembly.RAST.CDS.753 and bin61.fa_assembly.RAST.CDS.1814_mRNA and bin61.fa_assembly.RAST.CDS.755_mRNA and bin61.fa_assembly.RAST.CDS.794 and bin61.fa_assembly.RAST.CDS.755 and bin61.fa_assembly.RAST.CDS.790_mRNA and bin61.fa_assembly.RAST.CDS.754_mRNA and bin61.fa_assembly.RAST.CDS.790 and bin61.fa_assembly.RAST.CDS.793 and bin61.fa_assembly.RAST.CDS.1814 and bin61.fa_assembly.RAST.CDS.793_mRNA and bin61.fa_assembly.RAST.CDS.791 and bin61.fa_assembly.RAST.CDS.752_mRNA and bin61.fa_assembly.RAST.CDS.794_mRNA and bin61.fa_assembly.RAST.CDS.754
   MetaNetX MNXR105187

30. Dipeptide transport via ABC system (gly-asn) (rxn05546_c0), EC 3.A.1.5.-
   H2O [cytosol] + ATP [cytosol] + gly-asn-L [extracellular space] → ADP [cytosol] + Phosphate [cytosol] + H+ [cytosol] + gly-asn-L [cytosol]
   Genes: bin61.fa_assembly.RAST.CDS.1621 and bin61.fa_assembly.RAST.CDS.1621_mRNA
   MetaNetX MNXR97479

31. oligopeptide-transporting ATPase (rxn05543_c0), EC 3.6.3.23
   H2O [cytosol] + ATP [cytosol] + Ala-His [extracellular space] → ADP [cytosol] + Phosphate [cytosol] + H+ [cytosol] + Ala-His [cytosol]
   Genes: bin61.fa_assembly.RAST.CDS.1621 and bin61.fa_assembly.RAST.CDS.1621_mRNA
   MetaNetX MNXR142137

32. maltohexaose transport via ABC system (periplasm) (rxn08869_c0)
   H2O [cytosol] + ATP [cytosol] + Maltohexaose [extracellular space] → ADP [cytosol] + Phosphate [cytosol] + H+ [cytosol] + Maltohexaose [cytosol]
   Genes: bin61.fa_assembly.RAST.CDS.318_mRNA and bin61.fa_assembly.RAST.CDS.320 and bin61.fa_assembly.RAST.CDS.318 and bin61.fa_assembly.RAST.CDS.320_mRNA
   MetaNetX MNXR138566

33. Zn2+:proton symport (rxn43657_c0)
   Zn2+ [extracellular space] + H+ [extracellular space] ⇌ Zn2+ [cytosol] + H+ [cytosol]
   Genes: bin61.fa_assembly.RAST.CDS.1302 and bin61.fa_assembly.RAST.CDS.1302_mRNA and bin61.fa_assembly.RAST.CDS.221 and bin61.fa_assembly.RAST.CDS.221_mRNA

34. Tetrathionate transport in via proton symport (rxn05730_c0)
   H+ [extracellular space] + Tetrathionate [extracellular space] ⇌ H+ [cytosol] + Tetrathionate [cytosol]
   MetaNetX MNXR135015

35. ATP phosphohydrolase (ferric-ion-transporting) (rxn05195_c0), EC 3.6.3.30
   H2O [cytosol] + ATP [cytosol] + fe3 [extracellular space] → ADP [cytosol] + Phosphate [cytosol] + H+ [cytosol] + fe3 [cytosol]
   Rhea 12333; MetaNetX MNXR99525

36. D-lactate transport via proton symport (periplasm) (rxn08350_c0)
   H+ [extracellular space] + D-Lactate [extracellular space] ⇌ H+ [cytosol] + D-Lactate [cytosol]
   MetaNetX MNXR97838

37. 4-Hydroxybenzoate transport via proton symport (rxn12549_c0)
   H+ [extracellular space] + 4-Hydroxybenzoate [extracellular space] → 4-Hydroxybenzoate [cytosol] + H+ [cytosol]
   MetaNetX MNXR105109

38. AMP transport in/out via proton symport (rxn05497_c0)
   AMP [extracellular space] + H+ [extracellular space] → AMP [cytosol] + H+ [cytosol]
   MetaNetX MNXR95831

39. Glutathione transport via proton symport (rxn12539_c0)
   GSH [extracellular space] + H+ [extracellular space] → GSH [cytosol] + H+ [cytosol]
   MetaNetX MNXR137062

40. NADH-Ubiquinone Oxidoreductase (Na+ translocating) (rxn13753_c0)
   NAD [cytosol] + 2 Na+ [extracellular space] + Ubiquinol-8 [cytosol] → NADH [cytosol] + H+ [cytosol] + 2 Na+ [cytosol] + Ubiquinone-8 [cytosol]
   MetaNetX MNXR137699

41. D-Fructose 6-phosphate transport via proton symport (rxn12537_c0)
   H+ [extracellular space] + D-fructose-6-phosphate [extracellular space] → H+ [cytosol] + D-fructose-6-phosphate [cytosol]
   MetaNetX MNXR142483

42. riboflavin transport in via proton symport (rxn05645_c0)
   H+ [extracellular space] + Riboflavin [extracellular space] → H+ [cytosol] + Riboflavin [cytosol]
   MetaNetX MNXR104030

43. chorismate transport in/out via proton symport (rxn05519_c0)
   H+ [extracellular space] + Chorismate [extracellular space] → H+ [cytosol] + Chorismate [cytosol]
   MetaNetX MNXR96710

44. Citrate-Mg2+:H+ symporter (rxn05214_c0)
   H+ [extracellular space] + Citrate [extracellular space] + Mg [extracellular space] → H+ [cytosol] + Citrate [cytosol] + Mg [cytosol]
   MetaNetX MNXR96740

45. monosaccharide-transporting ATPase (rxn05160_c0), EC 3.6.3.17
   H2O [cytosol] + ATP [cytosol] + D-Ribose [extracellular space] → ADP [cytosol] + Phosphate [cytosol] + H+ [cytosol] + D-Ribose [cytosol]
   MetaNetX MNXR104034

46. folate transport via proton simport (rxn05255_c0)
   H+ [extracellular space] + Folate [extracellular space] → H+ [cytosol] + Folate [cytosol]
   MetaNetX MNXR99612

47. Copper transport via ABC system (rxn10481_c0)
   H2O [cytosol] + ATP [cytosol] + Cu2+ [extracellular space] → ADP [cytosol] + Phosphate [cytosol] + Cu2+ [cytosol] + H+ [cytosol]
   Genes: bin61.fa_assembly.RAST.CDS.1861 and bin61.fa_assembly.RAST.CDS.757 and bin61.fa_assembly.RAST.CDS.1371 and bin61.fa_assembly.RAST.CDS.850
   MetaNetX MNXR96952

48. Copper-transporting ATPase (rxn05528_c0), EC 3.6.3.-, 3.6.3.4
   H2O [cytosol] + ATP [cytosol] + Cu2+ [cytosol] → ADP [cytosol] + Phosphate [cytosol] + Cu2+ [extracellular space] + H+ [cytosol]
   Genes: bin61.fa_assembly.RAST.CDS.1861 and bin61.fa_assembly.RAST.CDS.757 and bin61.fa_assembly.RAST.CDS.1371 and bin61.fa_assembly.RAST.CDS.850
   MetaNetX MNXR96950

49. TRANS-RXN-213.ce (rxn27362_c0)
   Formate [cytosol] + Oxalate [extracellular space] ⇌ Formate [extracellular space] + Oxalate [cytosol]
   Genes: bin61.fa_assembly.RAST.CDS.277_mRNA and bin61.fa_assembly.RAST.CDS.277
   MetaNetX MNXR102242

50. formate transport in via proton symport (rxn05559_c0)
   Formate [extracellular space] + H+ [extracellular space] ⇌ Formate [cytosol] + H+ [cytosol]
   MetaNetX MNXR99621

Genes: bin61.fa_assembly.RAST.CDS.1301, bin61.fa_assembly.RAST.CDS.1301_mRNA, bin61.fa_assembly.RAST.CDS.1300_mRNA, bin61.fa_assembly.RAST.CDS.1300, bin61.fa_assembly.RAST.CDS.1861, bin61.fa_assembly.RAST.CDS.757, bin61.fa_assembly.RAST.CDS.1371, bin61.fa_assembly.RAST.CDS.850, bin61.fa_assembly.RAST.CDS.1621, bin61.fa_assembly.RAST.CDS.1621_mRNA, bin61.fa_assembly.RAST.CDS.350_mRNA, bin61.fa_assembly.RAST.CDS.350, bin61.fa_assembly.RAST.CDS.1671_mRNA, bin61.fa_assembly.RAST.CDS.1671, bin61.fa_assembly.RAST.CDS.791_mRNA, bin61.fa_assembly.RAST.CDS.792, bin61.fa_assembly.RAST.CDS.752, bin61.fa_assembly.RAST.CDS.792_mRNA, bin61.fa_assembly.RAST.CDS.753_mRNA, bin61.fa_assembly.RAST.CDS.753, bin61.fa_assembly.RAST.CDS.1814_mRNA, bin61.fa_assembly.RAST.CDS.755_mRNA, bin61.fa_assembly.RAST.CDS.794, bin61.fa_assembly.RAST.CDS.755, bin61.fa_assembly.RAST.CDS.790_mRNA, bin61.fa_assembly.RAST.CDS.754_mRNA, bin61.fa_assembly.RAST.CDS.790, bin61.fa_assembly.RAST.CDS.793, bin61.fa_assembly.RAST.CDS.1814, bin61.fa_assembly.RAST.CDS.793_mRNA, bin61.fa_assembly.RAST.CDS.791, bin61.fa_assembly.RAST.CDS.752_mRNA, bin61.fa_assembly.RAST.CDS.794_mRNA, bin61.fa_assembly.RAST.CDS.754, bin61.fa_assembly.RAST.CDS.511, bin61.fa_assembly.RAST.CDS.511_mRNA, bin61.fa_assembly.RAST.CDS.1911, bin61.fa_assembly.RAST.CDS.1911_mRNA, bin61.fa_assembly.RAST.CDS.1389, bin61.fa_assembly.RAST.CDS.1909, bin61.fa_assembly.RAST.CDS.1086, bin61.fa_assembly.RAST.CDS.566, bin61.fa_assembly.RAST.CDS.1388, bin61.fa_assembly.RAST.CDS.1087, bin61.fa_assembly.RAST.CDS.988_mRNA, bin61.fa_assembly.RAST.CDS.173_mRNA, bin61.fa_assembly.RAST.CDS.411_mRNA, bin61.fa_assembly.RAST.CDS.175_mRNA, bin61.fa_assembly.RAST.CDS.174, bin61.fa_assembly.RAST.CDS.409, bin61.fa_assembly.RAST.CDS.176_mRNA, bin61.fa_assembly.RAST.CDS.174_mRNA, bin61.fa_assembly.RAST.CDS.411, bin61.fa_assembly.RAST.CDS.176, bin61.fa_assembly.RAST.CDS.410_mRNA, bin61.fa_assembly.RAST.CDS.173, bin61.fa_assembly.RAST.CDS.175, bin61.fa_assembly.RAST.CDS.409_mRNA, bin61.fa_assembly.RAST.CDS.988, bin61.fa_assembly.RAST.CDS.410, bin61.fa_assembly.RAST.CDS.318_mRNA, bin61.fa_assembly.RAST.CDS.320, bin61.fa_assembly.RAST.CDS.318, bin61.fa_assembly.RAST.CDS.320_mRNA, bin61.fa_assembly.RAST.CDS.1353_mRNA, bin61.fa_assembly.RAST.CDS.1353, bin61.fa_assembly.RAST.CDS.277_mRNA, bin61.fa_assembly.RAST.CDS.277, bin61.fa_assembly.RAST.CDS.1302, bin61.fa_assembly.RAST.CDS.1302_mRNA, bin61.fa_assembly.RAST.CDS.221, bin61.fa_assembly.RAST.CDS.221_mRNA